A KEGG organism pathway
Organism: Alcaligenes ammonioxydans (Prokaryotes > Bacteria > Betaproteobacteria > Alcaligenes) (part 1 of 2)
The steps and any description are KEGG's general ones. This genome's genes are matched to them by orthology.

[Reaction sequence 1 (genes listed for only part of it)]
(1) trans-Cinnamate <=> cis-3-(3-Carboxyethenyl)-3,5-cyclohexadiene-1,2-diol. trans-Cinnamate + Oxygen + NADH + H+ <=> cis-3-(3-Carboxyethenyl)-3,5-cyclohexadiene-1,2-diol + NAD+ (R06783, EC 1.14.12.19). Catalysed by 3-phenylpropionate/trans-cinnamate dioxygenase ferredoxin reductase component: FE795_12890, FE795_13980; 3-phenylpropionate/trans-cinnamate dioxygenase subunit alpha: FE795_12870; 3-phenylpropionate/trans-cinnamate dioxygenase subunit beta: FE795_12875; 3-phenylpropionate/trans-cinnamate dioxygenase ferredoxin component: FE795_12880, FE795_13975.
(2) cis-3-(3-Carboxyethenyl)-3,5-cyclohexadiene-1,2-diol <=> trans-2,3-Dihydroxycinnamate. cis-3-(3-Carboxyethenyl)-3,5-cyclohexadiene-1,2-diol + NAD+ <=> trans-2,3-Dihydroxycinnamate + NADH + H+ (R06785, EC 1.3.1.87). Catalysed by 2,3-dihydroxy-2,3-dihydrophenylpropionate dehydrogenase: hcaB (FE795_12885).
(3) From the substrate of step 1: trans-Cinnamate => trans-3-Hydroxycinnamate. Reaction R06781. No gene is listed for this step.
(4) trans-3-Hydroxycinnamate <=> trans-2,3-Dihydroxycinnamate. trans-3-Hydroxycinnamate + Oxygen + NADH + H+ <=> trans-2,3-Dihydroxycinnamate + H2O + NAD+ (R06787, EC 1.14.13.127). Catalysed by 3-(3-hydroxy-phenyl)propionate hydroxylase: FE795_02715.
(5) trans-2,3-Dihydroxycinnamate <=> 2-Hydroxy-6-ketononatrienedioate. trans-2,3-Dihydroxycinnamate + Oxygen <=> 2-Hydroxy-6-ketononatrienedioate (R06788, EC 1.13.11.16). Catalysed by 2,3-dihydroxyphenylpropionate 1,2-dioxygenase: FE795_12895.
(6) 2-Hydroxy-6-ketononatrienedioate <=> 2-Hydroxy-2,4-pentadienoate. 2-Hydroxy-6-ketononatrienedioate + H2O <=> 2-Hydroxy-2,4-pentadienoate + Fumarate (R06789, EC 3.7.1.14). Catalysed by 2-hydroxy-6-oxonona-2,4-dienedioate hydrolase: FE795_12900.
(7) 2-Hydroxy-2,4-pentadienoate <=> 4-Hydroxy-2-oxopentanoate. 2-Hydroxy-2,4-pentadienoate + H2O <=> 4-Hydroxy-2-oxopentanoate (R02601, EC 4.2.1.80). Catalysed by 2-keto-4-pentenoate hydratase: FE795_01535, mhpD (FE795_12905).
(8) 4-Hydroxy-2-oxopentanoate <=> Acetaldehyde. Acetaldehyde + Pyruvate <=> 4-Hydroxy-2-oxopentanoate (R00750, EC 4.1.3.39). Catalysed by 4-hydroxy 2-oxovalerate aldolase: dmpG (FE795_12915).
(9) Acetaldehyde <=> Acetyl-CoA. Acetaldehyde + CoA + NAD+ <=> Acetyl-CoA + NADH + H+ (R00228, EC 1.2.1.10). Catalysed by acetaldehyde dehydrogenase: FE795_12910.

[Reaction sequence 2]
(1) Benzoate <=> (1R,6S)-1,6-Dihydroxycyclohexa-2,4-diene-1-carboxylate. Benzoate + NADH + H+ + Oxygen <=> (1R,6S)-1,6-Dihydroxycyclohexa-2,4-diene-1-carboxylate + NAD+ (R05621, EC 1.14.12.10). Catalysed by benzoate/toluate 1,2-dioxygenase subunit alpha: FE795_07775; benzoate/toluate 1,2-dioxygenase subunit beta: benB (FE795_07780); benzoate/toluate 1,2-dioxygenase reductase component: FE795_07785.
(2) (1R,6S)-1,6-Dihydroxycyclohexa-2,4-diene-1-carboxylate <=> Catechol. (1R,6S)-1,6-Dihydroxycyclohexa-2,4-diene-1-carboxylate + NAD+ <=> Catechol + NADH + CO2 + H+ (R00813, EC 1.3.1.25). Catalysed by dihydroxycyclohexadiene carboxylate dehydrogenase: FE795_07790.
(3) New starting compound: Toluate <=> cis-1,2-Dihydroxy-4-methylcyclohexa-3,5-diene-1-carboxylate. Toluate + Oxygen + NADH + H+ <=> cis-1,2-Dihydroxy-4-methylcyclohexa-3,5-diene-1-carboxylate + NAD+ (R05290, EC 1.14.12.-). Catalysed by benzoate/toluate 1,2-dioxygenase subunit alpha: FE795_07775; benzoate/toluate 1,2-dioxygenase subunit beta: benB; benzoate/toluate 1,2-dioxygenase reductase component: FE795_07785.
(4) cis-1,2-Dihydroxy-4-methylcyclohexa-3,5-diene-1-carboxylate <=> 4-Methylcatechol. cis-1,2-Dihydroxy-4-methylcyclohexa-3,5-diene-1-carboxylate + NAD+ <=> 4-Methylcatechol + CO2 + NADH + H+ (R05292, EC 1.3.1.67). Catalysed by dihydroxycyclohexadiene carboxylate dehydrogenase: FE795_07790.
(5) New starting compound: o-Toluate <=> 1,2-Dihydroxy-6-methylcyclohexa-3,5-dienecarboxylate. o-Toluate + Oxygen + NADH + H+ <=> 1,2-Dihydroxy-6-methylcyclohexa-3,5-dienecarboxylate + NAD+ (R05428, EC 1.14.12.-). Catalysed by benzoate/toluate 1,2-dioxygenase subunit alpha: FE795_07775; benzoate/toluate 1,2-dioxygenase subunit beta: benB; benzoate/toluate 1,2-dioxygenase reductase component: FE795_07785.
(6) 1,2-Dihydroxy-6-methylcyclohexa-3,5-dienecarboxylate <=> 2,3-Dihydroxytoluene. 1,2-Dihydroxy-6-methylcyclohexa-3,5-dienecarboxylate + NAD+ <=> 2,3-Dihydroxytoluene + NADH + CO2 + H+ (R05314, EC 1.3.1.68). Catalysed by dihydroxycyclohexadiene carboxylate dehydrogenase: FE795_07790.
(7) New starting compound: m-Methylbenzoate <=> 1,6-Dihydroxy-5-methylcyclohexa-2,4-dienecarboxylate. m-Methylbenzoate + NADH + Oxygen + H+ <=> 1,6-Dihydroxy-5-methylcyclohexa-2,4-dienecarboxylate + NAD+ (R05665, EC 1.14.12.-). Catalysed by benzoate/toluate 1,2-dioxygenase subunit alpha: FE795_07775; benzoate/toluate 1,2-dioxygenase subunit beta: benB; benzoate/toluate 1,2-dioxygenase reductase component: FE795_07785.
(8) 1,6-Dihydroxy-5-methylcyclohexa-2,4-dienecarboxylate <=> 2,3-Dihydroxytoluene. 1,6-Dihydroxy-5-methylcyclohexa-2,4-dienecarboxylate + NAD+ <=> 2,3-Dihydroxytoluene + CO2 + NADH + H+ (R05309, EC 1.3.1.-). Catalysed by dihydroxycyclohexadiene carboxylate dehydrogenase: FE795_07790.

[Reaction sequence 3]
(1) Nicotinate <=> 6-Hydroxynicotinate. Nicotinate + H2O + 2 Ferricytochrome <=> 6-Hydroxynicotinate + 2 Ferrocytochrome + 2 H+ (R09473, EC 1.17.2.1). Catalysed by nicotinate dehydrogenase subunit A: FE795_13840; nicotinate dehydrogenase subunit B: FE795_13835, FE795_13845.
(2) 6-Hydroxynicotinate <=> 2,5-Dihydroxypyridine. 6-Hydroxynicotinate + NADH + Oxygen + H+ <=> 2,5-Dihydroxypyridine + NAD+ + CO2 + H2O (R08764, EC 1.14.13.114). Catalysed by 6-hydroxynicotinate 3-monooxygenase: FE795_07540.
(3) 2,5-Dihydroxypyridine <=> N-Formylmaleamic acid. 2,5-Dihydroxypyridine + Oxygen <=> N-Formylmaleamic acid (R09125, EC 1.13.11.9). Catalysed by 2,5-dihydroxypyridine 5,6-dioxygenase: FE795_12525, FE795_13825, FE795_14000.
(4) N-Formylmaleamic acid <=> Maleamate. N-Formylmaleamic acid + H2O <=> Maleamate + Formate (R09126, EC 3.5.1.106). Catalysed by N-formylmaleamate deformylase: FE795_13830, FE795_14005.
(5) Maleamate <=> Maleic acid. Maleic acid + Ammonia <=> Maleamate + H2O (R03540, EC 3.5.1.107). Catalysed by maleamate amidohydrolase: FE795_00740, FE795_13820, FE795_13995.
(6) Maleic acid <=> Fumarate (R01087, EC 5.2.1.1). Catalysed by maleate isomerase: FE795_15270.

[Reaction sequence 4]
(1) L-Aspartate <=> 4-Phospho-L-aspartate. ATP + L-Aspartate <=> ADP + 4-Phospho-L-aspartate (R00480, EC 2.7.2.4). Catalysed by aspartate kinase: FE795_04600.
(2) 4-Phospho-L-aspartate <=> L-Aspartate 4-semialdehyde. L-Aspartate 4-semialdehyde + Orthophosphate + NADP+ <=> 4-Phospho-L-aspartate + NADPH + H+ (R02291, EC 1.2.1.11). Catalysed by aspartate-semialdehyde dehydrogenase: asd (FE795_10090).
(3) L-Aspartate 4-semialdehyde <=> L-2,4-Diaminobutanoate. L-Glutamate + L-Aspartate 4-semialdehyde <=> 2-Oxoglutarate + L-2,4-Diaminobutanoate (R06977, EC 2.6.1.76). Catalysed by diaminobutyrate-2-oxoglutarate transaminase: ectB (FE795_11615).
(4) L-2,4-Diaminobutanoate <=> N(gamma)-Acetyldiaminobutyrate. L-2,4-Diaminobutanoate + Acetyl-CoA <=> N(gamma)-Acetyldiaminobutyrate + CoA (R06978, EC 2.3.1.178). Catalysed by L-2,4-diaminobutyric acid acetyltransferase: ectA (FE795_11620).
(5) N(gamma)-Acetyldiaminobutyrate <=> Ectoine. N(gamma)-Acetyldiaminobutyrate <=> H2O + Ectoine (R06979, EC 4.2.1.108). Catalysed by L-ectoine synthase: FE795_11610.

[Reaction sequence 5]
(1) D-Fructose 6-phosphate + D-Glyceraldehyde 3-phosphate <=> D-Erythrose 4-phosphate + D-Xylulose 5-phosphate (R01067, EC 2.2.1.1). Catalysed by transketolase: tkt (FE795_03405).
(2) D-Erythrose 4-phosphate + D-Fructose 6-phosphate <=> Sedoheptulose 7-phosphate + D-Glyceraldehyde 3-phosphate. Sedoheptulose 7-phosphate + D-Glyceraldehyde 3-phosphate <=> D-Erythrose 4-phosphate + D-Fructose 6-phosphate (R08575, EC 2.2.1.2). Catalysed by transaldolase: tal (FE795_04130).
(3) Sedoheptulose 7-phosphate + D-Glyceraldehyde 3-phosphate <=> D-Ribose 5-phosphate + D-Xylulose 5-phosphate (R01641, EC 2.2.1.1). Catalysed by transketolase: tkt.
(4) D-Xylulose 5-phosphate <=> D-Ribulose 5-phosphate. D-Ribulose 5-phosphate <=> D-Xylulose 5-phosphate (R01529, EC 5.1.3.1). Catalysed by ribulose-phosphate 3-epimerase: rpe (FE795_01305).
(5) D-Ribulose 5-phosphate <=> D-Ribose 5-phosphate. D-Ribose 5-phosphate <=> D-Ribulose 5-phosphate (R01056, EC 5.3.1.6). Catalysed by ribose 5-phosphate isomerase A: rpiA (FE795_05480).

[Reaction sequence 6]
(1) Catechol <=> cis,cis-Muconate. Catechol + Oxygen <=> cis,cis-Muconate (R00817, EC 1.13.11.1). Catalysed by catechol 1,2-dioxygenase: catA (FE795_07450).
(2) cis,cis-Muconate <=> (S)-5-Oxo-2,5-dihydrofuran-2-acetate (R06989, EC 5.5.1.1). Catalysed by muconate cycloisomerase: FE795_07445.
(3) (S)-5-Oxo-2,5-dihydrofuran-2-acetate <=> 2-Oxo-2,3-dihydrofuran-5-acetate (R06990, EC 5.3.3.4). Catalysed by muconolactone D-isomerase: catC (FE795_07470).
(4) 2-Oxo-2,3-dihydrofuran-5-acetate <=> 3-Oxoadipate. 2-Oxo-2,3-dihydrofuran-5-acetate + H2O <=> 3-Oxoadipate (R02991, EC 3.1.1.24). Catalysed by 3-oxoadipate enol-lactonase: pcaD (FE795_07465).

[Reaction sequence 7]
(1) Benzene <=> Phenol. Benzene + Oxygen + NADH + H+ <=> Phenol + NAD+ + H2O (R10042, EC 1.14.13.244). Catalysed by phenol/toluene 2-monooxygenase (NADH) P3/A3: FE795_07745; phenol/toluene 2-monooxygenase (NADH) P1/A1: FE795_07735; phenol/toluene 2-monooxygenase (NADH) P2/A2: FE795_07740; phenol/toluene 2-monooxygenase (NADH) P4/A4: FE795_07750; phenol/toluene 2-monooxygenase (NADH) P5/A5: FE795_07755; phenol/toluene 2-monooxygenase (NADH) P0/A0: FE795_07730.
(2) Phenol <=> Catechol. Phenol + Oxygen + NADH + H+ <=> Catechol + NAD+ + H2O (R10043, EC 1.14.13.244). Catalysed by phenol/toluene 2-monooxygenase (NADH) P3/A3: FE795_07745; phenol/toluene 2-monooxygenase (NADH) P1/A1: FE795_07735; phenol/toluene 2-monooxygenase (NADH) P2/A2: FE795_07740; phenol/toluene 2-monooxygenase (NADH) P4/A4: FE795_07750; phenol/toluene 2-monooxygenase (NADH) P5/A5: FE795_07755; phenol/toluene 2-monooxygenase (NADH) P0/A0: FE795_07730.

[Reaction sequence 8]
(1) Acetyl-CoA <=> Acetyl phosphate. Acetyl-CoA + Orthophosphate <=> CoA + Acetyl phosphate (R00230, EC 2.3.1.8). Catalysed by phosphate acetyltransferase: FE795_13655.
(2) Acetyl phosphate <=> Acetate. ATP + Acetate <=> ADP + Acetyl phosphate (R00315, EC 2.7.2.1). Catalysed by acetate kinase: FE795_13650.

[Reaction sequence 9]
(1) Phosphoenolpyruvate + CO2 <=> Oxaloacetate. Orthophosphate + Oxaloacetate <=> H2O + Phosphoenolpyruvate + CO2 (R00345, EC 4.1.1.31). Catalysed by phosphoenolpyruvate carboxylase: ppc (FE795_01990).
(2) Oxaloacetate <=> (S)-Malate. (S)-Malate + NAD+ <=> Oxaloacetate + NADH + H+ (R00342, EC 1.1.1.37). Catalysed by malate dehydrogenase: FE795_04850.

[Reaction sequence 10 (genes listed for only part of it)]
(1) CO2 + D-Ribulose 1,5-bisphosphate <=> 3-Phospho-D-glycerate. Reaction R00024. No gene is listed for this step.
(2) 3-Phospho-D-glycerate <=> 3-Phospho-D-glyceroyl phosphate. ATP + 3-Phospho-D-glycerate <=> ADP + 3-Phospho-D-glyceroyl phosphate (R01512, EC 2.7.2.3). Catalysed by phosphoglycerate kinase: FE795_03415.
(3) 3-Phospho-D-glyceroyl phosphate <=> D-Glyceraldehyde 3-phosphate. D-Glyceraldehyde 3-phosphate + Orthophosphate + NAD+ <=> 3-Phospho-D-glyceroyl phosphate + NADH + H+ (R01061, EC 1.2.1.12). Catalysed by glyceraldehyde 3-phosphate dehydrogenase (phosphorylating): gap (FE795_03410).
(4) D-Glyceraldehyde 3-phosphate <=> Glycerone phosphate (R01015, EC 5.3.1.1). Catalysed by triosephosphate isomerase (TIM): FE795_12410.
(5) D-Glyceraldehyde 3-phosphate + Glycerone phosphate <=> D-Fructose 1,6-bisphosphate. D-Fructose 1,6-bisphosphate <=> Glycerone phosphate + D-Glyceraldehyde 3-phosphate (R01068, EC 4.1.2.13). Catalysed by fructose-bisphosphate aldolase, class II: FE795_03440.
(6) D-Fructose 1,6-bisphosphate <=> D-Fructose 6-phosphate. D-Fructose 1,6-bisphosphate + H2O <=> D-Fructose 6-phosphate + Orthophosphate (R00762, EC 3.1.3.11). Catalysed by fructose-1,6-bisphosphatase I: FE795_11655.
(7) D-Fructose 6-phosphate + D-Glyceraldehyde 3-phosphate <=> D-Erythrose 4-phosphate + D-Xylulose 5-phosphate. Reaction R01067 (tkt), as in step 1 of reaction sequence 5.
(8) D-Erythrose 4-phosphate + Glycerone phosphate <=> Sedoheptulose 1,7-bisphosphate. Sedoheptulose 1,7-bisphosphate <=> Glycerone phosphate + D-Erythrose 4-phosphate (R01829, EC 4.1.2.13). Catalysed by fructose-bisphosphate aldolase, class II: FE795_03440.
(9) From the product of step 7: D-Erythrose 4-phosphate + D-Fructose 6-phosphate <=> Sedoheptulose 7-phosphate + D-Glyceraldehyde 3-phosphate. Reaction R08575 (tal), as in step 2 of reaction sequence 5.
(10) From the product of step 8: Sedoheptulose 1,7-bisphosphate <=> Sedoheptulose 7-phosphate. Reaction R01845. No gene is listed for this step.
(11) Sedoheptulose 7-phosphate + D-Glyceraldehyde 3-phosphate <=> D-Ribose 5-phosphate + D-Xylulose 5-phosphate. Reaction R01641 (tkt), as in step 3 of reaction sequence 5.
(12) D-Ribose 5-phosphate <=> D-Ribulose 5-phosphate. Reaction R01056 (rpiA), as in step 5 of reaction sequence 5.
(13) From the product of step 11: D-Xylulose 5-phosphate <=> D-Ribulose 5-phosphate. Reaction R01529 (rpe), as in step 4 of reaction sequence 5.
(14) D-Ribulose 5-phosphate <=> D-Ribulose 1,5-bisphosphate. Reaction R01523. No gene is listed for this step.

[Reaction sequence 11 (genes listed for only part of it)]
(1) Acetyl-CoA <=> Pyruvate. Reaction R01196 or R10866. No gene is listed for this step.
(2) Pyruvate <=> Phosphoenolpyruvate. ATP + Pyruvate + H2O <=> AMP + Phosphoenolpyruvate + Orthophosphate (R00199, EC 2.7.9.2). Catalysed by pyruvate, water dikinase: ppsA (FE795_09550).
(3) Phosphoenolpyruvate <=> Oxaloacetate. Reaction R00345 (ppc), as in step 1 of reaction sequence 9.
(4) Oxaloacetate <=> (S)-Malate. Reaction R00342 (FE795_04850), as in step 2 of reaction sequence 9.
(5) (S)-Malate <=> Fumarate. (S)-Malate <=> Fumarate + H2O (R01082, EC 4.2.1.2). Catalysed by fumarate hydratase, class I: FE795_03875; fumarate hydratase, class II: fumC (FE795_08785).
(6) Fumarate <=> Succinate. Quinone + Succinate <=> Hydroquinone + Fumarate (R02164, EC 1.3.5.1). Catalysed by succinate dehydrogenase flavoprotein subunit: FE795_04870; succinate dehydrogenase iron-sulfur subunit: FE795_04875; succinate dehydrogenase cytochrome b subunit: sdhC (FE795_04860); succinate dehydrogenase membrane anchor subunit: sdhD (FE795_04865).
(7) Succinate <=> Succinyl-CoA. ATP + Succinate + CoA <=> ADP + Orthophosphate + Succinyl-CoA (R00405, EC 6.2.1.5). Catalysed by succinyl-CoA synthetase alpha subunit: sucD (FE795_10235); succinyl-CoA synthetase beta subunit: sucC (FE795_10240).
(8) Succinyl-CoA <=> 2-Oxoglutarate. Reaction R01197. No gene is listed for this step.
(9) 2-Oxoglutarate <=> Isocitrate. Isocitrate + NADP+ <=> 2-Oxoglutarate + CO2 + NADPH + H+ (R00267, EC 1.1.1.42). Catalysed by isocitrate dehydrogenase: icd (FE795_12560).
(10) Isocitrate <=> cis-Aconitate. Isocitrate <=> cis-Aconitate + H2O (R01900, EC 4.2.1.3). Catalysed by aconitate hydratase: acnA (FE795_06400), acnA (FE795_16110); aconitate hydratase 2 / 2-methylisocitrate dehydratase: acnB (FE795_04810).
(11) cis-Aconitate <=> Citrate. Citrate <=> cis-Aconitate + H2O (R01325, EC 4.2.1.3). Catalysed by aconitate hydratase: acnA; aconitate hydratase 2 / 2-methylisocitrate dehydratase: acnB.
(12) Citrate <=> (3S)-Citryl-CoA. Reaction R01322. No gene is listed for this step.
(13) (3S)-Citryl-CoA <=> Oxaloacetate + Acetyl-CoA. Reaction R00354. No gene is listed for this step.

[Reaction sequence 12 (genes listed for only part of it)]
(1) beta-D-Glucose 6-phosphate <=> D-Glucono-1,5-lactone 6-phosphate. Reaction R02736 or R10907. No gene is listed for this step.
(2) D-Glucono-1,5-lactone 6-phosphate <=> 6-Phospho-D-gluconate. Reaction R02035. No gene is listed for this step.
(3) 6-Phospho-D-gluconate <=> D-Ribulose 5-phosphate. Reaction R01528 or R10221. No gene is listed for this step.
(4) D-Ribulose 5-phosphate <=> D-Xylulose 5-phosphate. Reaction R01529 (rpe), as in step 4 of reaction sequence 5.
(5) From the product of step 3: D-Ribulose 5-phosphate <=> D-Ribose 5-phosphate. Reaction R01056 (rpiA), as in step 5 of reaction sequence 5.
(6) D-Ribose 5-phosphate + D-Xylulose 5-phosphate <=> Sedoheptulose 7-phosphate + D-Glyceraldehyde 3-phosphate. Reaction R01641 (tkt), as in step 3 of reaction sequence 5.
(7) Sedoheptulose 7-phosphate + D-Glyceraldehyde 3-phosphate <=> D-Erythrose 4-phosphate + D-Fructose 6-phosphate. Reaction R08575 (tal), as in step 2 of reaction sequence 5.
(8) D-Erythrose 4-phosphate + D-Xylulose 5-phosphate <=> D-Fructose 6-phosphate + D-Glyceraldehyde 3-phosphate. Reaction R01067 (tkt), as in step 1 of reaction sequence 5.
(9) D-Fructose 6-phosphate <=> alpha-D-Glucose 6-phosphate. alpha-D-Glucose 6-phosphate <=> D-Fructose 6-phosphate (R13199, EC 5.3.1.9). Catalysed by glucose-6-phosphate isomerase: pgi (FE795_15645).
(10) alpha-D-Glucose 6-phosphate <=> beta-D-Glucose 6-phosphate (R02739, EC 5.3.1.9). Catalysed by glucose-6-phosphate isomerase: pgi.

[Reaction sequence 13 (genes listed for only part of it)]
(1) Phenylacetic acid <=> Phenylacetyl-CoA. ATP + Phenylacetic acid + CoA <=> AMP + Diphosphate + Phenylacetyl-CoA (R02539, EC 6.2.1.30). Catalysed by phenylacetate-CoA ligase: paaF (FE795_11085).
(2) Phenylacetyl-CoA <=> 2-(1,2-Epoxy-1,2-dihydrophenyl)acetyl-CoA. Phenylacetyl-CoA + Oxygen + NADPH + H+ <=> 2-(1,2-Epoxy-1,2-dihydrophenyl)acetyl-CoA + H2O + NADP+ (R09838, EC 1.14.13.149). Catalysed by ring-1,2-phenylacetyl-CoA epoxidase subunit PaaA: paaA (FE795_11125); ring-1,2-phenylacetyl-CoA epoxidase subunit PaaB: paaB (FE795_11120); ring-1,2-phenylacetyl-CoA epoxidase subunit PaaC: paaC (FE795_11115); ring-1,2-phenylacetyl-CoA epoxidase subunit PaaD: paaJ (FE795_11110); ring-1,2-phenylacetyl-CoA epoxidase subunit PaaE: paaK (FE795_11105).
(3) 2-(1,2-Epoxy-1,2-dihydrophenyl)acetyl-CoA <=> 2-Oxepin-2(3H)-ylideneacetyl-CoA (R09837, EC 5.3.3.18). Catalysed by 2-(1,2-epoxy-1,2-dihydrophenyl)acetyl-CoA isomerase: FE795_11095.
(4) 2-Oxepin-2(3H)-ylideneacetyl-CoA <=> 3-Oxo-5,6-dehydrosuberyl-CoA semialdehyde. Reaction R09836. No gene is listed for this step.
(5) 3-Oxo-5,6-dehydrosuberyl-CoA semialdehyde <=> 3-Oxo-5,6-dehydrosuberyl-CoA. Reaction R09820. No gene is listed for this step.
(6) 3-Oxo-5,6-dehydrosuberyl-CoA <=> 5-Carboxy-2-pentenoyl-CoA. 3-Oxo-5,6-dehydrosuberyl-CoA + CoA <=> 5-Carboxy-2-pentenoyl-CoA + Acetyl-CoA (R09839, EC 2.3.1.223). Catalysed by 2-(1,2-epoxy-1,2-dihydrophenyl)acetyl-CoA isomerase: FE795_11095.
(7) 5-Carboxy-2-pentenoyl-CoA <=> (3S)-3-Hydroxyadipyl-CoA. 5-Carboxy-2-pentenoyl-CoA + H2O <=> (3S)-3-Hydroxyadipyl-CoA (R06942, EC 4.2.1.17). Catalysed by enoyl-CoA hydratase: FE795_15435; 3-hydroxyacyl-CoA dehydrogenase / enoyl-CoA hydratase / 3-hydroxybutyryl-CoA epimerase: FE795_16810.
(8) (3S)-3-Hydroxyadipyl-CoA <=> 3-Oxoadipyl-CoA. (3S)-3-Hydroxyadipyl-CoA + NAD+ <=> 3-Oxoadipyl-CoA + NADH + H+ (R06941, EC 1.1.1.157, 1.1.1.35). Catalysed by 3-hydroxybutyryl-CoA dehydrogenase: FE795_01440, FE795_01720; 3-hydroxyacyl-CoA dehydrogenase / enoyl-CoA hydratase / 3-hydroxybutyryl-CoA epimerase: FE795_16810.
(9) 3-Oxoadipyl-CoA <=> Succinyl-CoA. Succinyl-CoA + Acetyl-CoA <=> CoA + 3-Oxoadipyl-CoA (R00829, EC 2.3.1.16, 2.3.1.174). Catalysed by acetyl-CoA acyltransferase: FE795_15880; 3-oxoadipyl-CoA thiolase: pcaF (FE795_06795).

[Reaction sequence 14 (genes listed for only part of it)]
(1) Glycine <=> L-Serine. 5,10-Methylenetetrahydrofolate + Glycine + H2O <=> Tetrahydrofolate + L-Serine (R00945, EC 2.1.2.1). Catalysed by glycine hydroxymethyltransferase: FE795_13005, FE795_13020, FE795_14285.
(2) L-Serine <=> Hydroxypyruvate. Reaction R00588. No gene is listed for this step.
(3) Hydroxypyruvate <=> D-Glycerate. D-Glycerate + NAD+ <=> Hydroxypyruvate + NADH + H+ (R01388, EC 1.1.1.29, 1.1.1.81). Catalysed by glycerate dehydrogenase: FE795_08770; glyoxylate/hydroxypyruvate reductase: FE795_11675.
(4) D-Glycerate <=> 2-Phospho-D-glycerate. D-Glycerate + ATP <=> 2-Phospho-D-glycerate + ADP (R08572, EC 2.7.1.165). Catalysed by glycerate 2-kinase: FE795_02590.
(5) 2-Phospho-D-glycerate <=> Phosphoenolpyruvate. 2-Phospho-D-glycerate <=> Phosphoenolpyruvate + H2O (R00658, EC 4.2.1.11). Catalysed by enolase 1/2/3: eno (FE795_11895).
(6) Phosphoenolpyruvate <=> Oxaloacetate. Reaction R00345 (ppc), as in step 1 of reaction sequence 9.
(7) Oxaloacetate <=> (S)-Malate. Reaction R00342 (FE795_04850), as in step 2 of reaction sequence 9.
(8) (S)-Malate <=> L-Malyl-CoA. Reaction R01256. No gene is listed for this step.
(9) L-Malyl-CoA <=> Glyoxylate. Reaction R00473. No gene is listed for this step.
(10) Glyoxylate <=> Glycine. Reaction R00588. No gene is listed for this step.

[Reaction sequence 15 (genes listed for only part of it)]
(1) Nitrate <=> Nitrite. Reaction R00798. No gene is listed for this step.
(2) Nitrite <=> Nitric oxide. Nitric oxide + H2O + Ferricytochrome c <=> Nitrite + Ferrocytochrome c + H+ (R00783, EC 1.7.2.1). Catalysed by nitrite reductase (NO-forming): nirK (FE795_14730). Alternatively: Nitric oxide + H2O + Oxidized azurin <=> Nitrite + Reduced azurin + H+ (R00785, EC 1.7.2.1). Catalysed by nitrite reductase (NO-forming): nirK.
(3) Nitric oxide <=> Nitrous oxide. 2 Nitric oxide + 2 Ferrocytochrome c + 2 H+ <=> Nitrous oxide + 2 Ferricytochrome c + H2O (R00294, EC 1.7.2.5). Catalysed by nitric oxide reductase subunit B: FE795_14735.
(4) Nitrous oxide <=> Nitrogen. Nitrogen + 2 Ferricytochrome c + H2O <=> Nitrous oxide + 2 Ferrocytochrome c + 2 H+ (R02804, EC 1.7.2.4). Catalysed by nitrous-oxide reductase: nosZ (FE795_15615).

[Reaction sequence 16 (genes listed for only part of it)]
(1) Sulfate <=> Adenylyl sulfate. ATP + Sulfate <=> Diphosphate + Adenylyl sulfate (R00529, EC 2.7.7.4). Catalysed by sulfate adenylyltransferase subunit 1: FE795_13620; sulfate adenylyltransferase subunit 2: cysD (FE795_13615); sulfate adenylyltransferase: FE795_11445.
(2) Adenylyl sulfate <=> 3'-Phosphoadenylyl sulfate. Reaction R00509. No gene is listed for this step.
(3) 3'-Phosphoadenylyl sulfate <=> Sulfite. Thioredoxin + 3'-Phosphoadenylyl sulfate <=> Thioredoxin disulfide + Sulfite + Adenosine 3',5'-bisphosphate (R02021, EC 1.8.4.8). Catalysed by phosphoadenosine phosphosulfate reductase: FE795_13610.
(4) Sulfite <=> Hydrogen sulfide. Hydrogen sulfide + 3 NADP+ + 3 H2O <=> Sulfite + 3 NADPH + 3 H+ (R00858, EC 1.8.1.2). Catalysed by sulfite reductase (NADPH) flavoprotein alpha-component: FE795_03945, FE795_16835; sulfite reductase (NADPH) hemoprotein beta-component: cysI (FE795_16840).

[Reaction sequence 17 (genes listed for only part of it)]
(1) S,S-Dimethyl-beta-propiothetin <=> 3-(Methylthio)propanoate. Reaction R10333. No gene is listed for this step.
(2) 3-(Methylthio)propanoate <=> 3-(Methylthio)propanoyl-CoA. ATP + 3-(Methylthio)propanoate + CoA <=> AMP + Diphosphate + 3-(Methylthio)propanoyl-CoA (R10820, EC 6.2.1.44). Catalysed by 3-(methylthio)propionyl---CoA ligase: FE795_10035, FE795_10290, FE795_14230.
(3) 3-(Methylthio)propanoyl-CoA <=> 3-(Methylthio)acryloyl-CoA. 3-(Methylthio)propanoyl-CoA + Acceptor <=> 3-(Methylthio)acryloyl-CoA + Reduced acceptor (R11130, EC 1.3.99.41). Catalysed by 3-(methylsulfanyl)propanoyl-CoA dehydrogenase: FE795_11175.
(4) 3-(Methylthio)acryloyl-CoA <=> Methanethiol + Acetaldehyde. 3-(Methylthio)acryloyl-CoA + 2 H2O <=> Acetaldehyde + Methanethiol + CoA + CO2 (R10936, EC 4.2.1.155). Catalysed by (methylthio)acryloyl-CoA hydratase: FE795_10295.

[Further reactions]
* Acetyl-CoA <=> Malonyl-CoA. ATP + Acetyl-CoA + HCO3- <=> ADP + Orthophosphate + Malonyl-CoA (R00742, EC 6.4.1.2). Catalysed by acetyl-CoA carboxylase, biotin carboxylase subunit: accC (FE795_14450); acetyl-CoA carboxylase carboxyl transferase subunit alpha: FE795_04590; acetyl-CoA carboxylase carboxyl transferase subunit beta: FE795_12155; acetyl-CoA carboxylase biotin carboxyl carrier protein: FE795_14455.
* 3-Hydroxypropionyl-CoA <=> Propenoyl-CoA. 3-Hydroxypropionyl-CoA <=> Propenoyl-CoA + H2O (R03045, EC 4.2.1.17). Catalysed by enoyl-CoA hydratase: FE795_15435; 3-hydroxyacyl-CoA dehydrogenase / enoyl-CoA hydratase / 3-hydroxybutyryl-CoA epimerase: FE795_16810.
* Propenoyl-CoA <=> Propanoyl-CoA. Propanoyl-CoA + NADP+ <=> Propenoyl-CoA + NADPH + H+ (R00919, EC 1.3.1.-). Catalysed by acrylyl-CoA reductase (NADPH): FE795_14185.
* Crotonoyl-CoA <=> (S)-3-Hydroxybutanoyl-CoA. (S)-3-Hydroxybutanoyl-CoA <=> Crotonoyl-CoA + H2O (R03026, EC 4.2.1.17). Catalysed by enoyl-CoA hydratase: FE795_15435; 3-hydroxyacyl-CoA dehydrogenase / enoyl-CoA hydratase / 3-hydroxybutyryl-CoA epimerase: FE795_16810.
* (S)-3-Hydroxybutanoyl-CoA <=> Acetoacetyl-CoA. (S)-3-Hydroxybutanoyl-CoA + NAD+ <=> Acetoacetyl-CoA + NADH + H+ (R01975, EC 1.1.1.35). Catalysed by 3-hydroxyacyl-CoA dehydrogenase / enoyl-CoA hydratase / 3-hydroxybutyryl-CoA epimerase: FE795_16810; 3-hydroxyacyl-CoA dehydrogenase: FE795_15885.
* Acetoacetyl-CoA <=> Acetyl-CoA. 2 Acetyl-CoA <=> CoA + Acetoacetyl-CoA (R00238, EC 2.3.1.16, 2.3.1.9). Catalysed by acetyl-CoA C-acetyltransferase: FE795_00610, FE795_09775, FE795_12945, FE795_16805; acetyl-CoA acyltransferase: FE795_15880.
* 2-Hydroxymuconate <=> gamma-Oxalocrotonate (R03966, EC 5.3.2.6). Catalysed by 4-oxalocrotonate tautomerase: FE795_02625.
* 2-Hydroxy-5-methyl-cis,cis-muconate <=> 2-Oxo-5-methyl-cis-muconate (R05389, EC 5.3.2.6). Catalysed by 4-oxalocrotonate tautomerase: FE795_02625.
* Acetoacetyl-CoA <=> (R)-3-Hydroxybutanoyl-CoA. (R)-3-Hydroxybutanoyl-CoA + NADP+ <=> Acetoacetyl-CoA + NADPH + H+ (R01977, EC 1.1.1.36). Catalysed by acetoacetyl-CoA reductase: phbB (FE795_05000), phbB (FE795_12950).
* Oxaloacetate + Acetyl-CoA <=> Citrate. Citrate + CoA <=> Acetyl-CoA + H2O + Oxaloacetate (R00351, EC 2.3.3.1, 2.3.3.5). Catalysed by citrate synthase: gltA (FE795_04885); 2-methylcitrate synthase: prpC (FE795_04825).
* Isocitrate <=> Oxalosuccinate. Isocitrate + NADP+ <=> Oxalosuccinate + NADPH + H+ (R01899, EC 1.1.1.42). Catalysed by isocitrate dehydrogenase: icd.
* Oxalosuccinate <=> 2-Oxoglutarate. Oxalosuccinate <=> 2-Oxoglutarate + CO2 (R00268, EC 1.1.1.42). Catalysed by isocitrate dehydrogenase: icd.
* 2-Oxoglutarate <=> L-Glutamate. L-Glutamate + NADP+ + H2O <=> 2-Oxoglutarate + Ammonia + NADPH + H+ (R00248, EC 1.4.1.13, 1.4.1.3, 1.4.1.4). Catalysed by glutamate dehydrogenase (NAD(P)+): FE795_00995; glutamate dehydrogenase (NADP+): gdhA (FE795_10925); glutamate synthase (NADPH) large chain: FE795_01700; glutamate synthase (NADPH) small chain: FE795_01695.
* 5-Oxopentanoate <=> Glutarate. 5-Oxopentanoate + NAD+ + H2O <=> Glutarate + NADH + H+ (R02401, EC 1.2.1.20). Catalysed by succinate-semialdehyde dehydrogenase / glutarate-semialdehyde dehydrogenase: FE795_12850, FE795_16790.
* Glutarate <=> Glutaryl-CoA. Glutarate + Succinyl-CoA <=> Glutaryl-CoA + Succinate (R13035, EC 2.8.3.-). Catalysed by glutaryl-CoA transferase: FE795_01715.
* Glutaryl-CoA <=> Crotonoyl-CoA. Glutaryl-CoA + Electron-transferring flavoprotein <=> Crotonoyl-CoA + Reduced electron-transferring flavoprotein + CO2 (R02488, EC 1.3.8.6). Catalysed by glutaryl-CoA dehydrogenase: FE795_03480.
* Delta1-Piperideine-2-carboxylate <=> L-Pipecolate. L-Pipecolate + NADP+ <=> Delta1-Piperideine-2-carboxylate + NADPH + H+ (R02203, EC 1.5.1.1). Catalysed by 1-piperideine-2-carboxylate/1-pyrroline-2-carboxylate reductase [NAD(P)H]: FE795_13800.
* L-Pipecolate <=> (S)-2,3,4,5-Tetrahydropyridine-2-carboxylate. (S)-2,3,4,5-Tetrahydropyridine-2-carboxylate <=> L-Pipecolate (R08414). Catalysed by L-pipecolate oxidase: FE795_13635.
* L-2-Aminoadipate 6-semialdehyde <=> L-2-Aminoadipate (R13037). Catalysed by L-aminoadipate-semialdehyde dehydrogenase: FE795_13630.
* 2-Oxoadipate <=> (R)-2-Hydroxyglutarate. 2-Oxoadipate + Oxygen <=> (R)-2-Hydroxyglutarate + CO2 (R13011, EC 1.13.11.93). Catalysed by 2-oxoadipate dioxygenase/decarboxylase: FE795_13640.
* Acetate <=> Acetyl-CoA. ATP + Acetate + CoA <=> AMP + Diphosphate + Acetyl-CoA (R00235, EC 6.2.1.1). Catalysed by acetyl-CoA synthetase: FE795_04230, acs (FE795_11960).
* 10-Formyltetrahydrofolate <=> 5,10-Methenyltetrahydrofolate. 5,10-Methenyltetrahydrofolate + H2O <=> 10-Formyltetrahydrofolate + H+ (R01655, EC 3.5.4.9). Catalysed by methylenetetrahydrofolate dehydrogenase (NADP+) / methenyltetrahydrofolate cyclohydrolase: folD (FE795_09705).
* 5,10-Methenyltetrahydrofolate <=> 5,10-Methylenetetrahydrofolate. 5,10-Methylenetetrahydrofolate + NADP+ <=> 5,10-Methenyltetrahydrofolate + NADPH (R01220, EC 1.5.1.5). Catalysed by methylenetetrahydrofolate dehydrogenase (NADP+) / methenyltetrahydrofolate cyclohydrolase: folD.
* 5,10-Methylenetetrahydrofolate <=> 5-Methyltetrahydrofolate. 5-Methyltetrahydrofolate + NAD+ <=> 5,10-Methylenetetrahydrofolate + NADH + H+ (R07168, EC 1.5.1.54). Catalysed by methylenetetrahydrofolate reductase (NADH): metF (FE795_01950).
* (2R)-3-Sulfolactate <=> 3-Sulfopyruvate. (2R)-3-Sulfolactate + NAD+ <=> 3-Sulfopyruvate + NADH + H+ (R07136, EC 1.1.1.37). Catalysed by malate dehydrogenase: FE795_04850.
* 3-Oxopropanoate <=> Acetyl-CoA. 3-Oxopropanoate + CoA + NAD+ <=> Acetyl-CoA + CO2 + NADH + H+ (R00705, EC 1.2.1.18, 1.2.1.27). Catalysed by malonate-semialdehyde dehydrogenase (acetylating) / methylmalonate-semialdehyde dehydrogenase: FE795_07365, FE795_10310, FE795_11985.
* 3-Oxopropanoate <=> Acetyl-CoA. 3-Oxopropanoate + CoA + NADP+ <=> Acetyl-CoA + CO2 + NADPH + H+ (R00706, EC 1.2.1.18). Catalysed by malonate-semialdehyde dehydrogenase (acetylating) / methylmalonate-semialdehyde dehydrogenase: FE795_07365, FE795_10310, FE795_11985.
* (S)-Malate <=> Pyruvate + CO2. (S)-Malate + NADP+ <=> Pyruvate + CO2 + NADPH + H+ (R00216, EC 1.1.1.40). Catalysed by malate dehydrogenase (oxaloacetate-decarboxylating)(NADP+): FE795_03385, FE795_03980, FE795_04900.
* Thiosulfate <=> Tetrathionate. 2 Thiosulfate + 2 Ferricytochrome c <=> Tetrathionate + 2 Ferrocytochrome c (R00029, EC 1.8.2.2). Catalysed by thiosulfate dehydrogenase: FE795_06290.
* Thiosulfate <=> Sulfate. Thiosulfate + 5 H2O + 8 Ferricytochrome c <=> 2 Sulfate + 8 Ferrocytochrome c + 10 H+ (R10151). Catalysed by sulfur-oxidizing protein SoxY: FE795_06250; sulfur-oxidizing protein SoxZ: soxZ (FE795_06245).
* Anthranilate <=> Catechol. Anthranilate + Oxygen + NADH + H+ <=> Catechol + Ammonia + CO2 + NAD+ (R00823, EC 1.14.12.1). Catalysed by anthranilate 1,2-dioxygenase large subunit: FE795_13985; anthranilate 1,2-dioxygenase small subunit: FE795_13990.
* Anthranilate <=> Catechol. Anthranilate + Oxygen + NADPH + H+ <=> Catechol + Ammonia + CO2 + NADP+ (R00825, EC 1.14.12.1). Catalysed by anthranilate 1,2-dioxygenase large subunit: FE795_13985; anthranilate 1,2-dioxygenase small subunit: FE795_13990.
* Hydrogen sulfide <=> Sulfur. Hydrogen sulfide + 2 Ferricytochrome c <=> Sulfur + 2 Ferrocytochrome c + 2 H+ (R09499, EC 1.8.2.3). Catalysed by sulfide dehydrogenase [flavocytochrome c] flavoprotein chain: FE795_06235; cytochrome subunit of sulfide dehydrogenase: FE795_06240.
* (Z)-But-2-ene-1,2,3-tricarboxylate <=> (2S,3R)-3-Hydroxybutane-1,2,3-tricarboxylate. (2S,3R)-3-Hydroxybutane-1,2,3-tricarboxylate <=> (Z)-But-2-ene-1,2,3-tricarboxylate + H2O (R04425, EC 4.2.1.99). Catalysed by aconitate hydratase 2 / 2-methylisocitrate dehydratase: acnB; aconitate hydratase A / 2-methylisocitrate dehydratase: acnA.
* Acetaldehyde <=> Acetate. Acetaldehyde + NAD+ + H2O <=> Acetate + NADH + H+ (R00710, EC 1.2.1.3). Catalysed by aldehyde dehydrogenase (NAD+): FE795_03425.
* Acetaldehyde <=> Acetate. Acetaldehyde + NADP+ + H2O <=> Acetate + NADPH + H+ (R00711, EC 1.2.1.-). Catalysed by aldehyde dehydrogenase: FE795_04785.
* Glycolate <=> Glyoxylate. Glycolate + NADP+ <=> Glyoxylate + NADPH + H+ (R00465, EC 1.1.1.79). Catalysed by glyoxylate/hydroxypyruvate reductase: FE795_11675.
* Glycolate <=> Glyoxylate. Glycolate + Oxygen <=> Glyoxylate + Hydrogen peroxide (R00475, EC 1.1.3.15). Catalysed by glycolate dehydrogenase FAD-linked subunit: glcD (FE795_05615); glycolate dehydrogenase FAD-binding subunit: glcE (FE795_05620); glycolate dehydrogenase iron-sulfur subunit: glcF (FE795_05625).
* Glycolate <=> Glyoxylate. Glycolate + Acceptor <=> Glyoxylate + Reduced acceptor (R00476, EC 1.1.99.14). Catalysed by glycolate dehydrogenase FAD-linked subunit: glcD; glycolate dehydrogenase FAD-binding subunit: glcE; glycolate dehydrogenase iron-sulfur subunit: glcF.
* Glycolate <=> Glyoxylate. Glycolate + NAD+ <=> Glyoxylate + NADH + H+ (R00717, EC 1.1.1.29). Catalysed by glycerate dehydrogenase: FE795_08770.
* Succinate + 2-Hydroxy-2,4-pentadienoate <=> 2-Hydroxy-6-oxonona-2,4-diene-1,9-dioate. 2-Hydroxy-2,4-pentadienoate + Succinate <=> 2-Hydroxy-6-oxonona-2,4-diene-1,9-dioate + H2O (R02603, EC 3.7.1.14). Catalysed by 2-hydroxy-6-oxonona-2,4-dienedioate hydrolase: FE795_12900.
* Succinate <=> Succinyl-CoA. Succinyl-CoA + Acetate <=> Acetyl-CoA + Succinate (R10343, EC 2.8.3.18). Catalysed by succinyl-CoA:acetate CoA-transferase: FE795_13575.
* Fumarate + Acetoacetate <=> 4-Fumarylacetoacetate. Acetoacetate + Fumarate <=> 4-Fumarylacetoacetate + H2O (R01364, EC 3.7.1.2). Catalysed by fumarylacetoacetase: fahA (FE795_02700).
* (S)-Malate <=> Glyoxylate. (S)-Malate + CoA <=> Acetyl-CoA + H2O + Glyoxylate (R00472, EC 2.3.3.9). Catalysed by malate synthase: FE795_00505.
* Pyruvate <=> Phosphoenolpyruvate. ATP + Pyruvate <=> ADP + Phosphoenolpyruvate (R00200, EC 2.7.1.40). Catalysed by pyruvate kinase: pyk (FE795_02580).
* Phosphoenolpyruvate <=> 3-Phosphonopyruvate (R00661, EC 5.4.2.9). Catalysed by phosphoenolpyruvate phosphomutase: FE795_00160.
* Phosphonoacetaldehyde <=> Acetaldehyde. Phosphonoacetaldehyde + H2O <=> Acetaldehyde + Orthophosphate (R00747, EC 3.11.1.1). Catalysed by phosphonoacetaldehyde hydrolase: FE795_10605.
* Pyruvate <=> Acetyl-CoA. Pyruvate + CoA + NAD+ <=> Acetyl-CoA + CO2 + NADH + H+ (R00209, EC 1.2.1.104). Catalysed by pyruvate dehydrogenase E1 component: aceE (FE795_09690); dihydrolipoyl dehydrogenase: lpdA (FE795_04915), lpdA (FE795_09680), FE795_09720; pyruvate dehydrogenase E2 component (dihydrolipoyllysine-residue acetyltransferase): aceF (FE795_09685).
* Pyruvate + Succinate semialdehyde <=> 2,4-Dihydroxyhept-2-enedioate. Succinate semialdehyde + Pyruvate <=> 2,4-Dihydroxyhept-2-enedioate (R01647, EC 4.1.2.52). Catalysed by 4-hydroxy-2-oxoheptanedioate aldolase: hpaI (FE795_15280).
* Succinate semialdehyde <=> Succinate. Succinate semialdehyde + NAD+ + H2O <=> Succinate + NADH + H+ (R00713, EC 1.2.1.16). Catalysed by succinate-semialdehyde dehydrogenase / glutarate-semialdehyde dehydrogenase: FE795_12850, FE795_16790.

The pathway described above: Microbial metabolism in diverse environments - Alcaligenes ammonioxydans
KEGG pathway aamm01120
Class: Pathway map
